A KEGG organism pathway
Organism: Mycobacteroides abscessus subsp. bolletii 50594 (Prokaryotes > Bacteria > Actinomycetota > Mycobacteroides)
The steps and any description are KEGG's general ones. This genome's genes are matched to them by orthology.

Reactions
- OPC8-CoA => trans-2-Enoyl-OPC8-CoA. OPC8-CoA + FAD <=> trans-2-Enoyl-OPC8-CoA + FADH2 (R07888, EC 1.3.3.6). Catalysed by acyl-CoA oxidase: MASS_3592.
- 3-Oxo-OPC8-CoA => OPC6-CoA. OPC6-CoA + Acetyl-CoA <=> CoA + 3-Oxo-OPC8-CoA (R07891, EC 2.3.1.16). Catalysed by acetyl-CoA acyltransferase: MASS_0372, MASS_0570, MASS_0582, MASS_0983, MASS_1851, MASS_2887, MASS_3484.
- OPC6-CoA => trans-2-Enoyl-OPC6-CoA. OPC6-CoA + FAD <=> trans-2-Enoyl-OPC6-CoA + FADH2 (R07892, EC 1.3.3.6). Catalysed by acyl-CoA oxidase: MASS_3592.
- 3-Oxo-OPC6-CoA => OPC4-CoA. OPC4-CoA + Acetyl-CoA <=> CoA + 3-Oxo-OPC6-CoA (R07895, EC 2.3.1.16). Catalysed by acetyl-CoA acyltransferase: MASS_0372, MASS_0570, MASS_0582, MASS_0983, MASS_1851, MASS_2887, MASS_3484.
- OPC4-CoA => trans-2-Enoyl-OPC4-CoA. OPC4-CoA + FAD <=> trans-2-Enoyl-OPC4-CoA + FADH2 (R07896, EC 1.3.3.6). Catalysed by acyl-CoA oxidase: MASS_3592.
- 3-Oxo-OPC4-CoA => (+)-7-Isojasmonic acid CoA. (+)-7-Isojasmonic acid CoA + Acetyl-CoA <=> CoA + 3-Oxo-OPC4-CoA (R07899, EC 2.3.1.16). Catalysed by acetyl-CoA acyltransferase: MASS_0372, MASS_0570, MASS_0582, MASS_0983, MASS_1851, MASS_2887, MASS_3484.

The pathway described above: alpha-Linolenic acid metabolism - Mycobacteroides abscessus subsp. bolletii 50594
KEGG pathway mabb00592
Class: Metabolism > Lipid metabolism
